Citrobacter sp. 30_2 (cgj-tang/MAMBO_MCMC_run): Purine catabolism
Organism: Citrobacter sp.
4 reactions and 2 genes.
The model file names no subsystems; reactions are grouped by the subsystem or pathway that their identifiers have in BiGG, VMH, KEGG or MetaCyc, so a group may be only a fragment of its pathway.

- 5-amino-1-(5-phospho-D-ribosyl)imidazole-4-carboxylate + proton → 5-amino-1-(5-phospho-D-ribosyl)imidazole + carbon dioxide in the cytosol. 5aizc decarboxylase (EC 4.1.1.21), encoded by 0000000.0.peg.1166 and 0000000.0.peg.1167.
- 5-Hydroxy-2-oxo-4-ureido-2,5-dihydro-1H-imidazole-5-carboxylate + proton → (R)-Allantoin + carbon dioxide in the cytosol. R06605 (unclear reaction, KEGG), no gene assigned.
- 5-Hydroxy-2-oxo-4-ureido-2,5-dihydro-1H-imidazole-5-carboxylate + proton → Allantoin + carbon dioxide in the cytosol. 2-oxo-4-hydroxy-4-carboxy-5-ureidoimidazoline decarboxylase (EC 4.1.1.97), no gene assigned.
- 5-Hydroxyisourate + Water ⇌ Allantoin + carbon dioxide in the cytosol. RE3352 (EC 1.1.1.184), no gene assigned.

Genes: 0000000.0.peg.1166, 0000000.0.peg.1167